# Nucleotide metabolism - Marinilongibacter aquaticus
KEGG pathway maqa01232
Organism: Marinilongibacter aquaticus (Prokaryotes > Bacteria > Bacteroidota > Marinilongibacter)
Projected from a reference pathway through KEGG orthologs, so not all of it need apply to this organism.
Only part of this genome's gene assignments is listed here.
Class: Pathway map

## Guanine ribonucleotide biosynthesis, IMP => GDP,GTP (module M00050, partly present)
1) IMP => Xanthosine 5'-phosphate. IMP + NAD+ + H2O <=> Xanthosine 5'-phosphate + NADH + H+ (R01130, EC 1.1.1.205). Catalysed by IMP dehydrogenase: guaB (LAG90_14325).
2) Xanthosine 5'-phosphate => GMP. ATP + Xanthosine 5'-phosphate + Ammonia <=> AMP + Diphosphate + GMP (R01230, EC 6.3.5.2). Catalysed by GMP synthase (glutamine-hydrolysing): guaA (LAG90_02055). Alternatively: ATP + Xanthosine 5'-phosphate + L-Glutamine + H2O <=> AMP + Diphosphate + GMP + L-Glutamate (R01231, EC 6.3.5.2). Catalysed by GMP synthase (glutamine-hydrolysing): guaA.
3) GMP <=> GDP. ATP + GMP <=> ADP + GDP (R00332, EC 2.7.4.8). Catalysed by guanylate kinase: gmk (LAG90_17040).
4) GDP <=> GTP. Reaction R00330.

## Guanine ribonucleotide degradation, GMP => Urate (module M00959, partly present)
1) GMP => Guanosine. GMP + H2O <=> Guanosine + Orthophosphate (R01227, EC 3.1.3.5). Catalysed by 5'-nucleotidase: LAG90_10070; 5'/3'-nucleotidase: surE (LAG90_03330).
2) Guanosine <=> Guanine. Guanosine + Orthophosphate <=> Guanine + alpha-D-Ribose 1-phosphate (R02147, EC 2.4.2.1). Catalysed by purine-nucleoside phosphorylase: LAG90_16440.
3) Guanine => Xanthine. Reaction R01676.
4) Xanthine => Urate. Reaction R02103 or R02107.

## Further reactions
- IMP => Inosine. IMP + H2O <=> Inosine + Orthophosphate (R01126, EC 3.1.3.5). Catalysed by 5'-nucleotidase: LAG90_10070; 5'/3'-nucleotidase: surE.
- AMP => Adenosine. AMP + H2O <=> Adenosine + Orthophosphate (R00183, EC 3.1.3.5). Catalysed by 5'-nucleotidase: LAG90_10070; 5'/3'-nucleotidase: surE.
- Inosine <=> Hypoxanthine. Inosine + Orthophosphate <=> Hypoxanthine + alpha-D-Ribose 1-phosphate (R01863, EC 2.4.2.1). Catalysed by purine-nucleoside phosphorylase: LAG90_16440.
- N6-(1,2-Dicarboxyethyl)-AMP => AMP. N6-(1,2-Dicarboxyethyl)-AMP <=> Fumarate + AMP (R01083, EC 4.3.2.2). Catalysed by adenylosuccinate lyase: purB (LAG90_12950).
- UMP <=> UDP. ATP + UMP <=> ADP + UDP (R00158, EC 2.7.4.22). Catalysed by uridylate kinase: pyrH (LAG90_14620).
- AMP => Adenine. AMP + H2O <=> Adenine + D-Ribose 5-phosphate (R00182, EC 3.2.2.4). Catalysed by AMP nucleosidase: LAG90_08205.
- Adenine => Hypoxanthine. Adenine + H2O <=> Hypoxanthine + Ammonia (R01244, EC 3.5.4.2). Catalysed by adenine deaminase: ade (LAG90_08330).
- Hypoxanthine => IMP. IMP + Diphosphate <=> Hypoxanthine + 5-Phospho-alpha-D-ribose 1-diphosphate (R01132, EC 2.4.2.8). Catalysed by hypoxanthine phosphoribosyltransferase: hpt (LAG90_05785).
- dGMP => Deoxyguanosine. dGMP + H2O <=> Deoxyguanosine + Orthophosphate (R01968, EC 3.1.3.5). Catalysed by 5'-nucleotidase: LAG90_10070; 5'/3'-nucleotidase: surE.
- Deoxyguanosine <=> Guanine. Deoxyguanosine + Orthophosphate <=> Guanine + 2-Deoxy-D-ribose 1-phosphate (R01969, EC 2.4.2.1). Catalysed by purine-nucleoside phosphorylase: LAG90_16440.
- Guanine => GMP. GMP + Diphosphate <=> Guanine + 5-Phospho-alpha-D-ribose 1-diphosphate (R01229, EC 2.4.2.8). Catalysed by hypoxanthine phosphoribosyltransferase: hpt.
- dGMP <=> dGDP. ATP + dGMP <=> ADP + dGDP (R02090, EC 2.7.4.8). Catalysed by guanylate kinase: gmk.
- Uracil => UMP. UMP + Diphosphate <=> Uracil + 5-Phospho-alpha-D-ribose 1-diphosphate (R00966, EC 2.4.2.9). Catalysed by uracil phosphoribosyltransferase: upp (LAG90_07880); pyrimidine operon attenuation protein / uracil phosphoribosyltransferase: pyrR (LAG90_07440), LAG90_16110.
- UMP => Uridine. UMP + H2O <=> Uridine + Orthophosphate (R00963, EC 3.1.3.5). Catalysed by 5'-nucleotidase: LAG90_10070; 5'/3'-nucleotidase: surE.
- Uridine => UMP. ATP + Uridine <=> ADP + UMP (R00964, EC 2.7.1.48). Catalysed by uridine kinase: udk (LAG90_13450).
- Uridine => UMP. GTP + Uridine <=> GDP + UMP (R00968, EC 2.7.1.48). Catalysed by uridine kinase: udk.
- CMP => Cytidine. CMP + H2O <=> Cytidine + Orthophosphate (R00511, EC 3.1.3.5). Catalysed by 5'-nucleotidase: LAG90_10070; 5'/3'-nucleotidase: surE.
- Cytidine => CMP. ATP + Cytidine <=> ADP + CMP (R00513, EC 2.7.1.48). Catalysed by uridine kinase: udk.
- CMP <=> CDP. ATP + CMP <=> ADP + CDP (R00512, EC 2.7.4.25). Catalysed by CMP/dCMP kinase: cmk (LAG90_07510).
- Cytidine => CMP. GTP + Cytidine <=> GDP + CMP (R00517, EC 2.7.1.48). Catalysed by uridine kinase: udk.
- dUMP => Deoxyuridine. dUMP + H2O <=> Deoxyuridine + Orthophosphate (R02102, EC 3.1.3.5). Catalysed by 5'-nucleotidase: LAG90_10070; 5'/3'-nucleotidase: surE.
- Deoxyuridine => dUMP. ATP + Deoxyuridine <=> ADP + dUMP (R02099, EC 2.7.1.21). Catalysed by thymidine kinase: LAG90_08425.
- dCMP => Deoxycytidine. dCMP + H2O <=> Deoxycytidine + Orthophosphate (R01664, EC 3.1.3.5). Catalysed by 5'-nucleotidase: LAG90_10070; 5'/3'-nucleotidase: surE.
- Deoxycytidine => dCMP. ATP + Deoxycytidine <=> ADP + dCMP (R01666, EC 2.7.1.74). Catalysed by deoxyadenosine/deoxycytidine kinase: LAG90_03290.
- dCMP <=> dCDP. ATP + dCMP <=> ADP + dCDP (R01665, EC 2.7.4.25). Catalysed by CMP/dCMP kinase: cmk.
- dTMP => Thymidine. dTMP + H2O <=> Thymidine + Orthophosphate (R01569, EC 3.1.3.5). Catalysed by 5'-nucleotidase: LAG90_10070; 5'/3'-nucleotidase: surE.
- Thymidine => dTMP. ATP + Thymidine <=> ADP + dTMP (R01567, EC 2.7.1.21). Catalysed by thymidine kinase: LAG90_08425.
- Adenosine <=> Adenine. Adenosine + Orthophosphate <=> Adenine + alpha-D-Ribose 1-phosphate (R01561, EC 2.4.2.1). Catalysed by purine-nucleoside phosphorylase: LAG90_16440.
- Xanthine => Xanthosine 5'-phosphate. Xanthosine 5'-phosphate + Diphosphate <=> Xanthine + 5-Phospho-alpha-D-ribose 1-diphosphate (R02142, EC 2.4.2.8). Catalysed by hypoxanthine phosphoribosyltransferase: hpt.
- Xanthosine 5'-phosphate => Xanthosine. Xanthosine 5'-phosphate + H2O <=> Xanthosine + Orthophosphate (R02719, EC 3.1.3.5). Catalysed by 5'-nucleotidase: LAG90_10070; 5'/3'-nucleotidase: surE.
- Xanthosine <=> Xanthine. Xanthosine + Orthophosphate <=> Xanthine + alpha-D-Ribose 1-phosphate (R02297, EC 2.4.2.1). Catalysed by purine-nucleoside phosphorylase: LAG90_16440.
- 2'-Deoxyinosine 5'-phosphate => Deoxyinosine. 2'-Deoxyinosine 5'-phosphate + H2O <=> Deoxyinosine + Orthophosphate (R12958, EC 3.1.3.5). Catalysed by 5'-nucleotidase: LAG90_10070; 5'/3'-nucleotidase: surE.
- Deoxyinosine <=> Hypoxanthine. Deoxyinosine + Orthophosphate <=> Hypoxanthine + 2-Deoxy-D-ribose 1-phosphate (R02748, EC 2.4.2.1). Catalysed by purine-nucleoside phosphorylase: LAG90_16440.
- XTP => XDP. XTP + H2O <=> XDP + Orthophosphate (R12589, EC 3.6.1.73). Catalysed by inosine/xanthosine triphosphatase: yjjX (LAG90_04085).
- ITP => IDP. ITP + H2O <=> IDP + Orthophosphate (R00719, EC 3.6.1.73). Catalysed by inosine/xanthosine triphosphatase: yjjX.
- dAMP => Deoxyadenosine. dAMP + H2O <=> Deoxyadenosine + Orthophosphate (R02088, EC 3.1.3.5). Catalysed by 5'-nucleotidase: LAG90_10070; 5'/3'-nucleotidase: surE.
- Deoxyadenosine => dAMP. ATP + Deoxyadenosine <=> ADP + dAMP (R02089, EC 2.7.1.76). Catalysed by deoxyadenosine/deoxycytidine kinase: LAG90_03290.
- Deoxyadenosine <=> Adenine. Deoxyadenosine + Orthophosphate <=> Adenine + 2-Deoxy-D-ribose 1-phosphate (R02557, EC 2.4.2.1). Catalysed by purine-nucleoside phosphorylase: LAG90_16440.

## Modules complete in this genome
- Adenine ribonucleotide biosynthesis, IMP => ADP,ATP (M00049)
